Valine, leucine and isoleucine degradation in an organism or community that the file does not name
Subsystem of BU_carveme_hom (zimmmermann-kogadeeva-group/GEMsembler), a genome-scale metabolic model of an organism or community that the file does not name. It holds 7 reactions and 2 genes.
The model file names no subsystems; reactions are grouped by the subsystem or pathway that their identifiers have in BiGG, VMH, KEGG or MetaCyc, so a group may be only a fragment of its pathway.

1. 2-oxoisovalerate dehydrogenase (acylating; 4-methyl-2-oxopentaoate), EC 1.2.1.25
   4-Methyl-2-oxopentanoate + Coenzyme A + Nicotinamide adenine dinucleotide <-> CO2 + Isovaleryl-CoA + Nicotinamide adenine dinucleotide - reduced  (cytosol)
   Genes: WP_005825257.1
   Rhea 25177, 25178; KEGG R01651; MetaNetX MNXR102172

2. 2-oxoisovalerate dehydrogenase (acylating; 3-methyl-2-oxobutanoate), EC 1.2.1.25
   3-Methyl-2-oxobutanoate + Coenzyme A + Nicotinamide adenine dinucleotide -> CO2 + Isobutyryl-CoA + Nicotinamide adenine dinucleotide - reduced  (cytosol)
   Genes: WP_005825257.1
   Rhea 13997, 13998; KEGG R01210; MetaNetX MNXR102173

3. 2-oxoisovalerate dehydrogenase (acylating; 3-methyl-2-oxopentanoate), EC 1.2.1.25
   (S)-3-Methyl-2-oxopentanoate + Coenzyme A + Nicotinamide adenine dinucleotide -> 2-Methylbutanoyl-CoA + CO2 + Nicotinamide adenine dinucleotide - reduced  (cytosol)
   Genes: WP_005825257.1
   Rhea 30907, 30908; MetaNetX MNXR102174

4. 2-oxoisovalerate dehydrogenase (acylating; 3-methyl-2-oxopentanoate), EC 1.3.99.3
   2-Methylbutanoyl-CoA + Flavin adenine dinucleotide oxidized -> Trans-2-Methylbut-2-enoyl-CoA + Flavin adenine dinucleotide reduced  (cytosol)
   Rhea 43780, 43781; MetaNetX MNXR95306

5. 2 Methylprop 2 enoyl CoA  2 Methylbut 2 enoyl CoA, EC 4.2.1.17
   Trans-2-Methylbut-2-enoyl-CoA + H2O -> (S)-3-Hydroxy-2-methylbutyryl-CoA  (cytosol)
   Rhea 31119, 31120; KEGG R04204; MetaNetX MNXR97894

6. 3 hydroxyacyl CoA dehydrogenase  2 Methylacetoacetyl CoA, EC 1.1.1.178, 1.1.1.35
   (S)-3-Hydroxy-2-methylbutyryl-CoA + Nicotinamide adenine dinucleotide <-> 2-Methyl-3-acetoacetyl-CoA + H+ + Nicotinamide adenine dinucleotide - reduced  (cytosol)
   Genes: WP_005828602.1
   Rhea 13281, 13282; KEGG R04203; MetaNetX MNXR100550

7. 2-Methylacetyl-CoA thiolase, EC 2.3.1.16, 2.3.1.9
   2-Methyl-3-acetoacetyl-CoA + Coenzyme A -> Acetyl-CoA + Propanoyl-CoA  (cytosol)
   Rhea 30719, 30720; KEGG R00927; MetaNetX MNXR95195